One subsystem of Brevundimonas-naejangsanensis (paromita98/RECONSTRUCTION-OF-GENOME-SCALE-METABOLIC-MODEL), a genome-scale metabolic model of Brevundimonas naejangsanensis: 46 reactions and 5 genes.

reaction | equation | compartment | EC | gene rule | PMID
Ethanol:NAD+ oxidoreductase | NAD + Ethanol <=> H+ + NADH + Acetaldehyde | cytosol | 1.1.1.1 | - | -
Acetaldehyde:NAD+ oxidoreductase | H2O + NAD + Acetaldehyde => 2 H+ + NADH + Acetate | cytosol | 1.2.1.5 | NZ_CP032707_1_1326563_1327969 or NZ_CP032707_1_1634255_1632834 or NZ_CP032707_1_2027295_2025856 | -
Acetaldehyde:NADP+ oxidoreductase | H2O + NADP + Acetaldehyde => 2 H+ + NADPH + Acetate | cytosol | 1.2.1.5 | NZ_CP032707_1_1326563_1327969 or NZ_CP032707_1_1634273_1632831 or NZ_CP032707_1_2027295_2025856 | -
3-aminopropanal:NAD+ oxidoreductase | 2 H+ + NADH + beta-Alanine <=> H2O + NAD + 3-Aminopropanal | cytosol | 1.2.1.5 | NZ_CP032707_1_1326563_1327969 or NZ_CP032707_1_1634255_1632834 or NZ_CP032707_1_2027295_2025856 | -
Glycerol:NAD+ oxidoreductase | NAD + Glycerol <=> H+ + NADH + D-Glyceraldehyde | cytosol | 1.1.1.1 | - | -
Retinol:NAD+ oxidoreductase | NAD + Retinol <=> H+ + NADH + Retinal | cytosol | 1.1.1.1 | - | -
Propane-1,3-diol:NAD+ 1-oxidoreductase | H+ + NADH + Propanal <=> NAD + Optal | cytosol | 1.1.1.1 | - | -
Phenylethylalcohol:NAD+ oxidoreductase | NAD + 2-phenylethanol <=> H+ + NADH + alpha-Tolualdehyde | cytosol | 1.1.1.1 | - | -
Phenylacetaldehyde:NAD+ oxidoreductase | H2O + NAD + alpha-Tolualdehyde <=> H+ + NADH + PACT | cytosol | 1.2.1.39 | NZ_CP032707_1_1326563_1327969 or NZ_CP032707_1_153547_152096 or NZ_CP032707_1_1634255_1632834 or NZ_CP032707_1_2027295_2025856 | -
Aldehyde:NADP+ oxidoreductase | H2O + NADP + alpha-Tolualdehyde <=> H+ + NADPH + PACT | cytosol | 1.2.1.5 | NZ_CP032707_1_1326563_1327969 or NZ_CP032707_1_1634273_1632831 or NZ_CP032707_1_2027295_2025856 | -
3,4-Dihydroxyphenylacetaldehyde:NAD+ oxidoreductase | H2O + NAD + Protocatechuatealdehyde <=> 2 H+ + NADH + Homoprotocatechuate | cytosol | 1.2.1.29 | NZ_CP032707_1_1326563_1327969 or NZ_CP032707_1_1634255_1632834 or NZ_CP032707_1_2027295_2025856 | -
3,4-Dihydroxyphenylacetaldehyde:NADP+ oxidoreductase | H2O + NADP + Protocatechuatealdehyde <=> 2 H+ + NADPH + Homoprotocatechuate | cytosol | 1.2.1.5 | NZ_CP032707_1_1326563_1327969 or NZ_CP032707_1_1634273_1632831 or NZ_CP032707_1_2027295_2025856 | -
4-Hydroxyphenylethanol:NAD+ oxidoreductase | NAD + Tyrosol <=> H+ + NADH + 4-Hydroxyphenylacetaldehyde | cytosol | 1.1.1.1 | - | -
4-Hydroxyphenylacetaldehyde:NAD+ oxidoreductase | H2O + NAD + 4-Hydroxyphenylacetaldehyde <=> 2 H+ + NADH + 4-Hydroxyphenylacetate | cytosol | 1.2.1.29 | NZ_CP032707_1_1326563_1327969 or NZ_CP032707_1_1634273_1632831 | -
4-Hydroxyphenylacetaldehyde:NADP+ oxidoreductase | H2O + NADP + 4-Hydroxyphenylacetaldehyde <=> 2 H+ + NADPH + 4-Hydroxyphenylacetate | cytosol | 1.2.1.5 | NZ_CP032707_1_1326563_1327969 or NZ_CP032707_1_1634273_1632831 or NZ_CP032707_1_2027295_2025856 | -
rxn03282 | NAD + 5beta-Cholestane-3alpha,7alpha,26-triol <=> H+ + NADH + 3alpha,7alpha-Dihydroxy-5beta-cholestan-26-al | cytosol | 1.1.1.1 | - | -
3,4-Dihydroxyphenylethyleneglycol:NAD+ oxidoreductase | NAD + 3,4-Dihydroxyphenylethyleneglycol <=> H+ + NADH + 3,4-Dihydroxymandelaldehyde | cytosol | 1.1.1.1 | - | -
3,4-Dihydroxymandelaldehyde:NAD+ oxidoreductase | H2O + NAD + 3,4-Dihydroxymandelaldehyde <=> 2 H+ + NADH + Dihydroxymandelic acid | cytosol | 1.2.1.5 | NZ_CP032707_1_1326563_1327969 or NZ_CP032707_1_1634255_1632834 or NZ_CP032707_1_2027295_2025856 | -
3,4-Dihydroxymandelaldehyde:NADP+ oxidoreductase | H2O + NADP + 3,4-Dihydroxymandelaldehyde <=> 2 H+ + NADPH + Dihydroxymandelic acid | cytosol | 1.2.1.5 | NZ_CP032707_1_1326563_1327969 or NZ_CP032707_1_1634273_1632831 or NZ_CP032707_1_2027295_2025856 | -
3-Methoxy-4-hydroxyphenylacetaldehyde:NAD+ oxidoreductase | H2O + NAD + 3-Methoxy-4-hydroxyphenylacetaldehyde <=> 2 H+ + NADH + Homovanillate | cytosol | 1.2.1.5 | NZ_CP032707_1_1326563_1327969 or NZ_CP032707_1_1634273_1632831 or NZ_CP032707_1_2027295_2025856 | -
3-Methoxy-4-hydroxyphenylacetaldehyde:NADP+ oxidoreductase | H2O + NADP + 3-Methoxy-4-hydroxyphenylacetaldehyde <=> 2 H+ + NADPH + Homovanillate | cytosol | 1.2.1.5 | NZ_CP032707_1_1326563_1327969 or NZ_CP032707_1_1634273_1632831 or NZ_CP032707_1_2027295_2025856 | -
3-Methoxy-4-hydroxyphenylglycolaldehyde:NAD+ oxidoreductase | H2O + NAD + 3-Methoxy-4-hydroxyphenylglycolaldehyde <=> 2 H+ + NADH + Vanillylmandelic acid | cytosol | 1.2.1.5 | NZ_CP032707_1_1326563_1327969 or NZ_CP032707_1_1634255_1632834 or NZ_CP032707_1_2027295_2025856 | -
3-Methoxy-4-hydroxyphenylglycolaldehyde:NADP+ oxidoreductase | H2O + NADP + 3-Methoxy-4-hydroxyphenylglycolaldehyde <=> 2 H+ + NADPH + Vanillylmandelic acid | cytosol | 1.2.1.5 | NZ_CP032707_1_1326563_1327969 or NZ_CP032707_1_1634273_1632831 or NZ_CP032707_1_2027295_2025856 | -
3-Methylimidazole acetaldehyde:NAD+ oxidoreductase | H2O + NAD + Methylimidazoleacetaldehyde <=> 2 H+ + NADH + Methylimidazoleacetate | cytosol | 1.2.1.5 | NZ_CP032707_1_1326563_1327969 or NZ_CP032707_1_1634273_1632831 or NZ_CP032707_1_2027295_2025856 | -
3-Methylbutanol:NAD(P) oxidoreductase | NAD + Isoamyl alcohol <=> H+ + NADH + 3-Methylbutanal | cytosol | 1.1.1.1 | - | -
1-hydroxymethylnaphthalene:NAD+ oxidoreductase | NAD + 1-Naphthalenemethanol <=> H+ + NADH + 1-Naphthaldehyde | cytosol | 1.1.1.1 | - | -
(2-naphthyl)methanol:NAD+ oxidoreductase | NAD + (2-Naphthyl)methanol <=> H+ + NADH + 2-Naphthaldehyde | cytosol | 1.1.1.1 | - | -
Chloral:NAD(P)+ oxidoreductase | NAD + Chloral hydrate => 2 H+ + NADH + Trichloroacetate | cytosol | 1.2.1.5 | NZ_CP032707_1_1326563_1327969 or NZ_CP032707_1_1634273_1632831 or NZ_CP032707_1_2027295_2025856 | -
Trichloroethanol:NAD+ oxidoreductase | H+ + NADH + Chloral hydrate => H2O + NAD + Trichloroethanol | cytosol | 1.1.1.1 | - | -
aldehyde dehydrogenase [NAD(P)+] | H2O + NAD + Butanal => 2 H+ + NADH + Butyrate | cytosol | 1.2.1.5 | NZ_CP032707_1_1326563_1327969 or NZ_CP032707_1_1634273_1632831 or NZ_CP032707_1_2027295_2025856 | -
aldehyde dehydrogenase (indole-3-acetaldehyde, NADP), mitochondrial | H2O + NADP + Indoleacetaldehyde <=> 2 H+ + NADPH + Indoleacetate | cytosol | 1.2.1.5 | NZ_CP032707_1_1326563_1327969 or NZ_CP032707_1_1634273_1632831 or NZ_CP032707_1_2027295_2025856 | -
aldehyde dehydrogenase [NAD(P)+] | H2O + NAD + Decanal <=> 2 H+ + NADH + Decanoate | cytosol | 1.2.1.5 | NZ_CP032707_1_1326563_1327969 or NZ_CP032707_1_1634273_1632831 or NZ_CP032707_1_2027295_2025856 | -
aldehyde dehydrogenase [NAD(P)+] | H2O + NAD + Dodecanal <=> 2 H+ + NADH + ddca | cytosol | 1.2.1.5 | NZ_CP032707_1_1326563_1327969 or NZ_CP032707_1_1634273_1632831 or NZ_CP032707_1_2027295_2025856 | -
aldehyde dehydrogenase [NAD(P)+] | H2O + NAD + tetradecanal <=> 2 H+ + NADH + Myristic acid | cytosol | 1.2.1.5 | NZ_CP032707_1_1326563_1327969 or NZ_CP032707_1_1634273_1632831 or NZ_CP032707_1_2027295_2025856 | -
aldehyde dehydrogenase [NAD(P)+] | H2O + NAD + pentanal <=> 2 H+ + NADH + Valerate | cytosol | 1.2.1.5 | NZ_CP032707_1_1326563_1327969 or NZ_CP032707_1_1634273_1632831 or NZ_CP032707_1_2027295_2025856 | -
aldehyde dehydrogenase [NAD(P)+] | H2O + NAD + hexanal <=> 2 H+ + NADH + Hexanoate | cytosol | 1.2.1.5 | NZ_CP032707_1_1326563_1327969 or NZ_CP032707_1_1634273_1632831 or NZ_CP032707_1_2027295_2025856 | -
aldehyde dehydrogenase [NAD(P)+] | H2O + NAD + Heptanal <=> 2 H+ + NADH + HPA | cytosol | 1.2.1.5 | NZ_CP032707_1_1326563_1327969 or NZ_CP032707_1_1634273_1632831 or NZ_CP032707_1_2027295_2025856 | -
aldehyde dehydrogenase [NAD(P)+] | H2O + NAD + nonanal <=> 2 H+ + NADH + Nonanoate | cytosol | 1.2.1.5 | NZ_CP032707_1_1326563_1327969 or NZ_CP032707_1_1634273_1632831 or NZ_CP032707_1_2027295_2025856 | -
alcophosphamide:NAD+ oxidoreductase | H+ + NADH + Aldophosphamide <=> NAD + Alcophosphamide | cytosol | 1.1.1.1 | - | -
carboxyphosphamide:NAD+ oxidoreductase | H2O + NAD + Aldophosphamide <=> 2 H+ + NADH + Carboxyphosphamide | cytosol | 1.2.1.5 | NZ_CP032707_1_1326563_1327969 or NZ_CP032707_1_1634273_1632831 or NZ_CP032707_1_2027295_2025856 | -
carboxyphosphamide:NADP+ oxidoreductase | H2O + NADP + Aldophosphamide <=> 2 H+ + NADPH + Carboxyphosphamide | cytosol | 1.2.1.5 | NZ_CP032707_1_1326563_1327969 or NZ_CP032707_1_1634273_1632831 or NZ_CP032707_1_2027295_2025856 | -
2-phenyl-1,3-propanediol monocarbamate:NAD+ oxidoreductase | NAD + 2-Phenyl-1,3-propanediol monocarbamate <=> H+ + NADH + 3-Carbamoyl-2-phenylpropionaldehyde | cytosol | 1.1.1.1 | - | -
3-carbamoyl-2-phenylpropionaldehyde:NAD+ oxidoreductase | H2O + NAD + 3-Carbamoyl-2-phenylpropionaldehyde <=> 2 H+ + NADH + 3-Carbamoyl-2-phenylpropionic acid | cytosol | 1.2.1.5 | NZ_CP032707_1_1326563_1327969 or NZ_CP032707_1_1634273_1632831 or NZ_CP032707_1_2027295_2025856 | -
4-hydroxy-5-phenyltetrahydro-1,3-oxazin-2-one:NAD+ oxidoreductase | NAD + 4-Hydroxy-5-phenyltetrahydro-1,3-oxazin-2-one <=> H+ + NADH + 5-Phenyl-1,3-oxazinane-2,4-dione | cytosol | 1.1.1.1 | - | -
trans-3-Chloro-2-propene-1-ol:NAD+ oxidoreductase | NAD + trans-3-Chloro-2-propene-1-ol <=> H+ + NADH + 3-Chloroallyl aldehyde | cytosol | 1.1.1.1 | - | -
cis-3-Chloro-2-propene-1-ol:NAD+ oxidoreductase | NAD + cis-3-Chloro-2-propene-1-ol <=> H+ + NADH + cis-3-Chloroallyl aldehyde | cytosol | 1.1.1.1 | - | -

Subsystem: L-tryptophan degradation V (side chain pathway)